One subsystem of SRR9274794.asm1 (Gibbons-Lab/2021_microbiome_course_data), a genome-scale metabolic model of an organism or community that the file does not name: 7 reactions and 3 genes.
The model file names no subsystems; reactions are grouped by the subsystem or pathway that their identifiers have in BiGG, VMH, KEGG or MetaCyc, so a group may be only a fragment of its pathway.

1. Transport by Glut-5 Transporter into Extracellular Space
   D-Glucarate [extracellular space] <=> D-Glucarate [cytosol]

2. Glycerate kinase
   ATP + (R)-Glycerate => 3-Phospho-D-glycerate + ADP + H+  (cytosol)
   Genes: k141_54_46

3. Glycerophosphodiester phosphodiesterase (Glycerophosphocholine)
   Sn-Glycero-3-phosphocholine + H2O => Choline + Glycerol 3-phosphate + H+  (extracellular space)
   Genes: k141_68_27

4. Glycerophosphodiester phosphodiesterase (Glycerophosphoethanolamine)
   Glycerophosphoglycerol + H2O => Glycerol 3-phosphate + Glycerol + H+  (extracellular space)
   Genes: k141_68_27

5. Glycerophosphodiester phosphodiesterase (Glycerophosphoserine)
   Glycerophosphoserine + H2O => Glycerol 3-phosphate + H+ + L-Serine  (extracellular space)
   Genes: k141_68_27

6. Glycerophosphodiester phosphodiesterase (Glycerophosphoglycerol)
   Glycerophosphoglycerol [extracellular space] + H2O [cytosol] => Glycerol 3-phosphate [cytosol] + Glycerol [cytosol] + H+ [cytosol]
   Genes: k141_68_27

7. NAD diphosphatase, peroxisomal
   H2O + NAD+ <=> AMP + NMN + 2 H+  (cytosol)
   Genes: k141_11_8

Genes: k141_54_46, k141_68_27, k141_11_8

Subsystem: Lipid Metabolism